reduced_model_S9 (LewisLabUCSD/iCHO3K): EICOSANOID METABOLISM
Organism: an organism or community that the file does not name
47 reactions and 46 genes.

- 5-hydroperoxy-6-trans-8,11,14-cis-eicosatetraenoate → h2o + leukotriene a4 cytosol in the cytosol. Arachidonate 5-lipoxygenase (EC 1.13.11.34), encoded by Alox5.
- h2o + leukotriene a4 cytosol → 5,12-dihydroxy-6,8,10,14-eicosatetraenoic acid in the cytosol. Leukotriene A-4 hydrolase (EC 3.3.2.6), encoded by Lta4h.
- H+ + o2 + NADPH + 5,12-dihydroxy-6,8,10,14-eicosatetraenoic acid ⇌ h2o + NADP+ + w-hydroxyl leukotriene b4 in the cytosol. GapFill-R03866, encoded by LOC100755384 or LOC100761725 or LOC100773031 or LOC100773326 or LOC100774306 or LOC100774594.
- NAD+ + w-hydroxyl leukotriene b4 ⇌ H+ + NADH + 20-oxo-leukotriene b4 in the cytosol. Alcohol Dehydrogenase, encoded by Adhfe1 or LOC100767061 or Adh7 or Adh5 or LOC100767633.
- h2o + NAD+ + 20-oxo-leukotriene b4 ⇌ 2 H+ + NADH + w-carboxy leukotriene b4 in the cytosol. RE3012, encoded by Aldh9a1 or LOC100757371.
- H+ + NADPH + w-carboxy leukotriene b4 ⇌ NADP+ + 20-cooh-10,11-dihydro-ltb4 in the cytosol. RE3597, no gene assigned.
- 10,11-dihydro-20-trihydroxy-leukotriene b4 ⇌ H+ + h2o + 20-cooh-10,11-dihydro-ltb4 in the cytosol. RE3437, no gene assigned.
- NAD+ + 5,12-dihydroxy-6,8,10,14-eicosatetraenoic acid ⇌ H+ + NADH + 12-oxo-leukotriene b4 in the cytosol. RE3010, encoded by Chcr2 or LOC100752270 or Chcr1 or Cbr3.
- H+ + NADPH + 12-oxo-leukotriene b4 ⇌ NADP+ + 10,11-dihydro-12-oxo-ltb4 in the cytosol. RE3430, no gene assigned.
- H+ + NADPH + 10,11-dihydro-12-oxo-ltb4 ⇌ NADP+ + 10,11-dihydro-leukotriene b4 in the cytosol. RE3432, encoded by Chcr2 or LOC100752270 or Chcr1 or Cbr3.
- 10,11-dihydro-leukotriene b4 ⇌ 10,11-dihydro-12-epi-leukotriene b4 in the cytosol. RE3431, no gene assigned.
- H+ + o2 + NADPH + 10,11-dihydro-12-epi-leukotriene b4 → h2o + NADP+ + 20-oh-10,11-dihydro-leukotriene b4 in the cytosol. RE3434, no gene assigned.
- H+ + o2 + NADPH + 20-oh-10,11-dihydro-leukotriene b4 → h2o + NADP+ + 10,11-dihydro-20-dihydroxy-ltb4 in the cytosol. RE3436, no gene assigned.
- H+ + o2 + NADPH + 10,11-dihydro-20-dihydroxy-ltb4 → h2o + NADP+ + 10,11-dihydro-20-trihydroxy-leukotriene b4 in the cytosol. RE3435, no gene assigned.
- NADP+ + 10,11-dihydro-12-epi-leukotriene b4 ⇌ H+ + NADPH + 10,11-dihydro-12-oxo-ltb4 in the cytosol. Carbonyl Reductase (NADPH), encoded by LOC100771290 or Cbr3.
- NADP+ + 5,12-dihydroxy-6,8,10,14-eicosatetraenoic acid → H+ + NADPH + 12-oxo-leukotriene b4 in the cytosol. NADP-Dependent Leukotriene B4 12-Hydroxydehydrogenase, encoded by Ptgr1.
- 2 o2 + arachidonic acid → prostaglandin-g2 in the endoplasmic reticulum. Prostaglandin-Endoperoxide Synthase, encoded by Ptgs2 or Ptgs1.
- 2 H+ + prostaglandin-g2 → h2o + prostaglandin h2 in the endoplasmic reticulum. Prostaglandin-Endoperoxide Synthase, encoded by Ptgs2 or Ptgs1.
- prostaglandin h2 → thromboxane a2 in the endoplasmic reticulum. Thromboxane-A synthase (EC 5.3.99.5), encoded by Tbxas1.
- h2o + thromboxane a2 ⇌ thromboxane b2 in the endoplasmic reticulum. Formation of Thromboxane B2, encoded by Slc27a5.
- 2 o2 + dihomo-gamma-linolenic acid (n-6) → prostaglandin g1 in the cytosol. Prostaglandin-Endoperoxide Synthase, encoded by Ptgs2 or Ptgs1.
- reduced glutathione + leukotriene a4 cytosol → leukotriene c4 er in the endoplasmic reticulum. Leukotriene C4 synthase (EC 4.4.1.20), encoded by Mgst2 or Mgst3 or Mgst1.
- h2o + leukotriene c4 er ⇌ l-glutamate(1-) + leukotriene d4 er in the endoplasmic reticulum. Gamma-glutamyltransferase 5 (EC 3.4.19.14), encoded by Ggt5.
- o2 + H+ + NADPH + arachidonic acid → h2o + NADP+ + 12-hydroxyeicosatetraenoate in the endoplasmic reticulum. cytochrome P450 4B1, encoded by (LOC100769255 and Por) or (LOC100754177 and Por) or (LOC100771787 and Por).
- H+ + 2 o2 + NADPH + arachidonic acid → h2o + NADP+ + prostaglandin h2 in the cytosol. Prostaglandin G/H synthase, encoded by Ptgs2 or Ptgs1.
- prostaglandin h2 → prostaglandin e2 in the cytosol. Prostaglandin-E Synthase (EC 5.3.99.3), encoded by Ptges3.
- H+ + NADPH + prostaglandin e2 → NADP+ + prostaglandin f2alpha in the cytosol. Carbonyl reductase [NADPH] 1 (EC 1.1.1.189), encoded by Chcr2 or LOC100752270 or Chcr1 or LOC100753466.
- H+ + prostaglandin e2 ⇌ h2o + prostaglandin-b2 in the cytosol. Prostaglandin-E2 Synthase, encoded by Ptgs2 or Ptgs1.
- 2 o2 + H+ + NADPH + arachidonic acid → h2o + NADP+ + prostaglandin h2 in the endoplasmic reticulum. Prostaglandin G/H synthase, encoded by Ptgs2 or Ptgs1.
- NAD+ + leukotriene b4(1-) ⇌ H+ + NADH + 12-oxo-leukotriene b4 in the mitochondrion. RE3010, encoded by LOC100771290.
- H+ + NADPH + 10,11-dihydro-12-oxo-ltb4 ⇌ NADP+ + 10,11-dihydro-12-epi-leukotriene b4 in the mitochondrion. RE3432, encoded by LOC100771290.
- CoA + atp c10h12n5o13p3 + 10,11-dihydro-12-epi-leukotriene b4 ⇌ amp c10h12n5o7p + diphosphate + 10,11-dihydro-ltb4-coa in the mitochondrion. RE3446, encoded by Acsl6 or Acsl5 or Acsl3 or Acsl1 or Acsl4.
- CoA + atp c10h12n5o13p3 + 10,11-dihydro-leukotriene b4 ⇌ amp c10h12n5o7p + diphosphate + 10,11-dihydro-ltb4-coa in the mitochondrion. Long-Chain-Fatty-Acid Coenzyme A Ligase, encoded by Acsl4 or Acsbg1 or Acsl3 or Acsbg2 or Slc27a2 or Acsl1 or Acsl6 or Acsl5.
- H+ + NADPH + 10,11-dihydro-12-oxo-ltb4 ⇌ NADP+ + 10,11-dihydro-12-epi-leukotriene b4 in the peroxisome. RE3432, encoded by LOC100771290.
- CoA + atp c10h12n5o13p3 + 10,11-dihydro-12-epi-leukotriene b4 ⇌ diphosphate + amp c10h12n5o7p + 10,11-dihydro-ltb4-coa in the peroxisome. RE3446, encoded by Acsl6 or Acsl3 or Acsl1 or Acsl4 or Slc27a2 or Acsl5.
- CoA + atp c10h12n5o13p3 + 10,11-dihydro-leukotriene b4 ⇌ diphosphate + amp c10h12n5o7p + 10,11-dihydro-ltb4-coa in the peroxisome. Long-Chain-Fatty-Acid Coenzyme A Ligase, encoded by Acsl4 or Acsbg1 or Acsl3 or Acsbg2 or Slc27a2 or Acsl1 or Acsl6 or Acsl5.
- o2 + 5,8,11,14,17-eicosapentenoic acid → 5-hydroperoxy-epa in the cytosol. RE3485, no gene assigned.
- 2 H+ + 5-hydroperoxy-epa ⇌ h2o + 5-hepe; 5-hydroxyeicosapentaenoate in the cytosol. RE3493, no gene assigned.
- pgh3 ⇌ prostaglandin e3 in the cytosol. RE3496, no gene assigned.
- prostaglandin h3 ⇌ prostaglandin e3 in the cytosol. Prostaglandin-E Synthase, no gene assigned.
- pgh3 ⇌ prostaglandin e3 in the nucleus. RE3496, encoded by Ptges3.
- prostaglandin h1 ⇌ prostaglandin e1 in the cytosol. RE3587, no gene assigned.
- NADP+ + leukotriene b4(1-) → H+ + NADPH + 12-oxo-leukotriene b4 in the mitochondrion. Carbonyl Reductase (NADPH), encoded by Cbr3.
- H+ + NADPH + 10,11-dihydro-12-oxo-ltb4 → NADP+ + 10,11-dihydro-leukotriene b4 in the mitochondrion. Carbonyl Reductase (NADPH), encoded by Cbr3.
- H+ + NADPH + 10,11-dihydro-12-oxo-ltb4 → NADP+ + 10,11-dihydro-leukotriene b4 in the peroxisome. Carbonyl Reductase (NADPH), encoded by Cbr3.
- 2 H+ + 2 o2 + NADPH + 5,8,11,14,17-eicosapentenoic acid → h2o + NADP+ + prostaglandin h3 in the cytosol. Prostaglandin-Endoperoxide Synthase, encoded by Ptgs2 or Ptgs1.
- NAD+ + thromboxane-b2 → H+ + NADH + 11-Dehydro-thromboxane B2 in the cytosol. NAD Dependent 11-Hydroxythromboxane B2 Dehydrogenase, encoded by LOC100757658 or Aldh7a1 or Aldh9a1 or Aldh1b1.